One subsystem of Pseudomonas_putida_KT2440_SEED_model (Fxe/biomodels), a genome-scale metabolic model of Pseudomonas putida KT2440: 5 reactions and 9 genes.
The model file names no subsystems; reactions are grouped by the subsystem or pathway that their identifiers have in BiGG, VMH, KEGG or MetaCyc, so a group may be only a fragment of its pathway.

- H2O + NAD + p-Hydroxybenzaldehyde <=> NADH + 2 H+ + 4-Hydroxybenzoate in the cytosol_0. 4-hydroxybenzaldehyde:NAD+ oxidoreductase (EC 1.2.1.28, 1.2.1.64), encoded by NP_745497.1.
- O2 + 4-Methylcatechol <=> 2 H+ + 3-Methyl-cis,cis-muconate in the cytosol_0. 4-Methylcatechol:oxygen 1,2-oxidoreductase(decyclizing) (EC 1.13.11.1), encoded by PP_3713 or PP_3166 or NP_745846.1 or NP_745310.1.
- NAD + (Hydroxymethylphenyl)succinyl-CoA <=> NADH + H+ + Benzoylsuccinyl-CoA in the cytosol_0. (3S)-3-Hydroxyacyl-CoA:NAD+ oxidoreductase (EC 1.1.1.35), encoded by PP_2047 or PP_0302 or PP_2136.
- H2O + NAD + 3-Hydroxybenzaldehyde <=> NADH + 2 H+ + 3-Hydroxybenzoate in the cytosol_0. 3-hydroxybenzaldehyde:NAD+ oxidoreductase (EC 1.2.1.28, 1.2.1.64), encoded by NP_745497.1.
- 4-Methylmuconolactone <=> 3-Methylmuconolactone in the cytosol_0. 4-Carboxymethyl-4-methylbut-2-en-1,4-olide methylmutase (EC 5.4.99.14), encoded by NP_747437.1.

Subsystem: Toluene degradation